AGORA2 Escherichia coli O145 H28 str 4865 96: Drug metabolism
Organism: Escherichia coli O145 H28 str 4865 96
185 reactions and 4 genes.

1. 1-hydroxy S-ibuprofen beta-glucuronidase (1HIBUP_S_GLCAASE)
   1-hydroxy S-ibuprofen-glucuronide + H2O -> 1-hydroxy S-ibuprofen + D-glucuronate + H+  (cytosol)
   Genes: 1078035.3.1534_56.peg

2. 1-OH-midazolam-glucuronide beta-glucuronidase (1HMDGLUC_GLCAASE)
   1-OH-midazolam-glucuronide + H2O -> 1-OH-midazolam + D-glucuronate  (cytosol)
   Genes: 1078035.3.1534_56.peg

3. 2-hydroxy-atorvastatin-acyl-glucuronide beta-glucuronidase (2HATVACIDGLUC_GLCAASE)
   2-hydroxy-atorvastatin-acyl-glucuronide + H2O -> 2-hydroxy-atorvastatin-acid / ortho-hydroxy-atorvastatin acid + D-glucuronate + H+  (cytosol)
   Genes: 1078035.3.1534_56.peg

4. 2-hydroxy-atorvastatin-lactone-glucuronide beta-glucuronidase (2HATVLACGLUC_GLCAASE)
   2-hydroxy-atorvastatin-lactone-glucuronide + H2O -> 2-hydroxy-atorvastatin-lactone / ortho-hydroxy-atorvastatin lactone + D-glucuronate  (cytosol)
   Genes: 1078035.3.1534_56.peg

5. 2-hydroxy-S-ibuprofen beta-glucuronidase (2HIBUP_S_GLCAASE)
   2-hydroxy S-ibuprofen-glucuronide + H2O -> 2-hydroxy-S-ibuprofen + D-glucuronate + H+  (cytosol)
   Genes: 1078035.3.1534_56.peg

6. 2-Hydroxy Carbamazepine Glucuronide beta-glucuronidase (2OH_CBZ_GLC_GLCAASE)
   2-Hydroxy Carbamazepine Glucuronide + H2O -> 2-Hydroxycarbamazepine + D-glucuronate  (cytosol)
   Genes: 1078035.3.1534_56.peg

7. 2-Hydroxymetronidazole Glucuronide beta-glucuronidase (2OH_MTZ_GLC_GLCAASE)
   2-Hydroxymetronidazole Glucuronide + H2O -> 2-Hydroxymetronidazole + D-glucuronate  (cytosol)
   Genes: 1078035.3.1534_56.peg

8. 3-hydroxy S-ibuprofen beta-glucuronidase (3HIBUP_S_GLCAASE)
   3-hydroxy S-ibuprofen-glucuronide + H2O -> 3-hydroxy S-ibuprofen + D-glucuronate + H+  (cytosol)
   Genes: 1078035.3.1534_56.peg

9. 3-Hydroxy Carbamazepine Glucuronide beta-glucuronidase (3OH_CBZ_GLC_GLCAASE)
   3-Hydroxy Carbamazepine Glucuronide + H2O -> 3-Hydroxycarbamazepine + D-glucuronate  (cytosol)
   Genes: 1078035.3.1534_56.peg

10. 3-Hydroxydesloratadine Glucuronide beta-glucuronidase (3OH_DLOR_GLC_GLCAASE)
   3-Hydroxydesloratadine Glucuronide + H2O -> 3-Hydroxydesloratadine + D-glucuronate  (cytosol)
   Genes: 1078035.3.1534_56.peg

11. 3-Hydroxy N-Desethylamiodarone Glucuronide (3-Hydroxy_MDEA_Glc) (M15) beta-glucuronidase (3OH_MDEA_GLC_GLCAASE)
   3-Hydroxy N-Desethylamiodarone Glucuronide (3-Hydroxy_MDEA_Glc) (M15) + H2O -> 3-Hydroxy N-Desethylamiodarone (3-Hydroxy_MDEA) (M8) + D-glucuronate  (cytosol)
   Genes: 1078035.3.1534_56.peg

12. 3-Hydroxymorphinan O-Glucuronide beta-glucuronidase (3OH_MXN_GLC_GLCAASE)
   3-Hydroxymorphinan O-Glucuronide + H2O -> 3-Hydroxymorphinan + D-glucuronate  (cytosol)
   Genes: 1078035.3.1534_56.peg

13. 4-Dehydroxytempol 1-O-Glucuronide beta-glucuronidase (4DH_TPNO_1GLC_GLCAASE)
   4-Dehydroxytempol 1-O-Glucuronide + H2O -> 4-Dehydroxytempol + D-glucuronate + H+  (cytosol)
   Genes: 1078035.3.1534_56.peg

14. 4-OH-midazolam-glucuronide beta-glucuronidase (4HMDGLUC_GLCAASE)
   4-OH-midazolam-glucuronide + H2O -> 4-OH-midazolam + D-glucuronate  (cytosol)
   Genes: 1078035.3.1534_56.peg

15. 4-Hydroxydiclofenac Glucuronide beta-glucuronidase (4OH_DCF_GLC_GLCAASE)
   4-Hydroxydiclofenac Glucuronide + H2O -> 4-Hydroxydiclofenac + D-glucuronate + H+  (cytosol)
   Genes: 1078035.3.1534_56.peg

16. 4-Hydroxybenzyl Ketoprofen Glucuronide beta-glucuronidase (4OH_KP_GLC_GLCAASE)
   4-Hydroxybenzyl Ketoprofen Glucuronide + H2O -> 4-Hydroxybenzyl Ketoprofen + D-glucuronate + H+  (cytosol)
   Genes: 1078035.3.1534_56.peg

17. 4-Hydroxy Levamisole Glucuronide beta-glucuronidase (4OH_LEVOLE_GLC_GLCAASE)
   4-Hydroxy Levamisole Glucuronide + H2O -> 4-Hydroxy Levamisole (M1) + D-glucuronate  (cytosol)
   Genes: 1078035.3.1534_56.peg

18. 4-Hydroxymethamphetamine Glucuronide beta-glucuronidase (4OH_METH_GLC_GLCAASE)
   4-Hydroxymethamphetamine Glucuronide + H2O -> 4-Hydroxymethamphetamine + D-glucuronate + H+  (cytosol)
   Genes: 1078035.3.1534_56.peg

19. 4-Hydroxypropranolol Glucuronide beta-glucuronidase (4OH_PROPL_GLC_GLCAASE)
   4-Hydroxypropranolol Glucuronide + H2O -> 4-Hydroxypropanolol + D-glucuronate  (cytosol)
   Genes: 1078035.3.1534_56.peg

20. 4-Hydroxy Triazolam Glucuronide beta-glucuronidase (4OH_TRZ_GLC_GLCAASE)
   4-Hydroxy Triazolam Glucuronide + H2O -> 4-Hydroxytriazolam + D-glucuronate  (cytosol)
   Genes: 1078035.3.1534_56.peg

21. 4-Hydroxyvoriconazole Glucuronide beta-glucuronidase (4OH_VCZ_GLC_GLCAASE)
   4-Hydroxyvoriconazole Glucuronide + H2O -> 4-Hydroxyvoriconazole + D-glucuronate + H+  (cytosol)
   Genes: 1078035.3.1534_56.peg

22. Dihydrouracil Dehydrogenase (NADP) (5,6-dihydro-fluorouracil) (56DFURADH)
   5,6-Dihydro-5-fluorouracil + NADP+ <-> 5-Fluorouracil + H+ + NADPH  (cytosol)
   Genes: 1078035.3.2083_36.peg

23. 5-hydroxy-fluvastatin-glucuronide beta-glucuronidase (5OHFVSGLU_GLCAASE)
   5-hydroxy-fluvastatin-glucuronide + H2O -> 5-hydroxy-fluvastatin + D-glucuronate  (cytosol)
   Genes: 1078035.3.1534_56.peg

24. 5-Hydroxy-Sulfapyridine-O-Glucuronide beta-glucuronidase (5OH_SULFP_GLC_GLCAASE)
   5-Hydroxy-Sulfapyridine-O-Glucuronide + H2O -> 5-Hydroxy-Sulfapyridine + D-glucuronate + H+  (cytosol)
   Genes: 1078035.3.1534_56.peg

25. 6-beta-OH-gliclazide-glucuronide beta-glucuronidase (6BHGLZGLC_GLCAASE)
   6-beta-OH-gliclazide-glucuronide + H2O -> 6-beta-OH-gliclazide + D-glucuronate  (cytosol)
   Genes: 1078035.3.1534_56.peg

26. 6-hydroxy-fluvastatin-glucuronide beta-glucuronidase (6OHFVSGLU_GLCAASE)
   6-hydroxy-fluvastatin-glucuronide + H2O -> 6-hydroxy-fluvastatin + D-glucuronate  (cytosol)
   Genes: 1078035.3.1534_56.peg

27. 7-beta-OH-gliclazide beta-glucuronidase (7BHGLZ_GLCAASE)
   7-beta-OH-gliclazide-glucuronide + H2O -> 7-beta-OH-gliclazide + D-glucuronate  (cytosol)
   Genes: 1078035.3.1534_56.peg

28. 7-hydroxy-Efavirenz Glucuronide beta-glucuronidase (7OH_EFV_GLC_GLCAASE)
   7-hydroxy-Efavirenz Glucuronide + H2O -> 7-hydroxy-Efavirenz + D-glucuronate + H+  (cytosol)
   Genes: 1078035.3.1534_56.peg

29. 8 14-Dihydroxyefavirenz Glucuronide beta-glucuronidase (814DIOH_EFV_GLC_GLCAASE)
   8,14-Dihydroxyefavirenz Glucuronide + H2O -> 8,14-Dihydroxyefavirenz + D-glucuronate + H+  (cytosol)
   Genes: 1078035.3.1534_56.peg

30. 8-hydroxy-Efavirenz Glucuronide beta-glucuronidase (8OH_EFV_GLC_GLCAASE)
   8-hydroxy-Efavirenz Glucuronide + H2O -> 8-hydroxy-Efavirenz + D-glucuronate + H+  (cytosol)
   Genes: 1078035.3.1534_56.peg

31. 5-aminosalicylic acid acetylation (AC5ASAc)
   5-Aminosalicylic Acid (Mesalamine) + Acetyl-CoA -> N-Acetyl-5-Aminosalicylic Acid + CoA  (cytosol)
   Genes: 1078035.3.154_48.peg

32. Acetaminophen glucuronide beta-glucuronidase (ACMPGLU_GLCAASE)
   Acetaminophen glucuronide + H2O -> acetaminophen/ paracetamol + D-glucuronate  (cytosol)
   Genes: 1078035.3.1534_56.peg

33. Acetaminophen Glucuronide beta-glucuronidase (ACMP_GLC_GLCAASE)
   Acetaminophen Glucuronide + H2O -> acetaminophen/ paracetamol + D-glucuronate  (cytosol)
   Genes: 1078035.3.1534_56.peg

34. Acetyl 4-Aminobenzoylglycine Glucuronide beta-glucuronidase (AC_AMN_B_GLY_GLC_GLCAASE)
   Acetyl 4-Aminobenzoylglycine Glucuronide + H2O -> Acetyl 4-Aminobenzoylglycine + D-glucuronate  (cytosol)
   Genes: 1078035.3.1534_56.peg

35. Glycerone Phosphate Phosphohydrolase (Fostamatinib), periplasmatic (ALKP_R788epp)
   O2 [periplasm] + R788 (Fostamatinib) [periplasm] -> CO2 [periplasm] + H+ [cytosol] + phosphate [cytosol] + R406 [periplasm]

36. 4-Hydroxyalprazolam Glucuronide beta-glucuronidase (ALPZ_4OH_GLC_GLCAASE)
   4-Hydroxyalprazolam Glucuronide + H2O -> 4-Hydroxyalprazolam + D-glucuronate  (cytosol)
   Genes: 1078035.3.1534_56.peg

37. Alpha-Hydroxyalprazolam Glucuronide beta-glucuronidase (ALPZ_AOH_GLC_GLCAASE)
   Alpha-Hydroxyalprazolam Glucuronide + H2O -> Alpha-Hydroxyalprazolam + D-glucuronate  (cytosol)
   Genes: 1078035.3.1534_56.peg

38. Desmethylalfentanil Glucuronide (AM14 Glucuronide) beta-glucuronidase (AM14_GLC_GLCAASE)
   Desmethylalfentanil Glucuronide (AM14 Glucuronide) + H2O -> Desmethylalfentanil (AM14) + D-glucuronate + H+  (cytosol)
   Genes: 1078035.3.1534_56.peg

39. AM1c-glucuronide (cyclosporine) beta-glucuronidase (AM1CGLC_GLCAASE)
   AM1c-glucuronide (cyclosporine) + H2O -> AM1c (cyclosporine) + D-glucuronate  (cytosol)
   Genes: 1078035.3.1534_56.peg

40. N-(4-Hydroxyphenyl)Propanamide Glucuronide (AM5 Glucuronide) beta-glucuronidase (AM5_GLC_GLCAASE)
   N-(4-Hydroxyphenyl)Propanamide Glucuronide (AM5 Glucuronide) + H2O -> N-(4-Hydroxyphenyl)Propanamide (AM5) + D-glucuronate + H+  (cytosol)
   Genes: 1078035.3.1534_56.peg

41. Desmethylnoralfentanil Glucuronide (AM6 Glucuronide) beta-glucuronidase (AM6_GLC_GLCAASE)
   Desmethylnoralfentanil Glucuronide (AM6 Glucuronide) + H2O -> Desmethylnoralfentanil (AM6) + D-glucuronate + H+  (cytosol)
   Genes: 1078035.3.1534_56.peg

42. Carboxylamiodarone Glucuronide (M19) beta-glucuronidase (AMIO_C_GLC_GLCAASE)
   Carboxylamiodarone Glucuronide (M19) + H2O -> Carboxylamiodarone (M12) + D-glucuronate + H+  (cytosol)
   Genes: 1078035.3.1534_56.peg

43. Amiodarone Glucuronide (M16) beta-glucuronidase (AMIO_GLC_GLCAASE)
   Amiodarone Glucuronide (M16) + H2O -> Amiodarone + D-glucuronate + H+  (cytosol)
   Genes: 1078035.3.1534_56.peg

44. Amantadine M6 Glucuronide beta-glucuronidase (AMNTD_M6_GLC_GLCAASE)
   Amantadine M6 Glucuronide + H2O -> Oxidation Product Of M3 M6 + D-glucuronate  (cytosol)
   Genes: 1078035.3.1534_56.peg

45. 4-Aminobenzoylglycine Glucuronide beta-glucuronidase (AMN_B_GLY_GLC_GLCAASE)
   4-Aminobenzoylglycine Glucuronide + H2O -> 4-Aminobenzoylglycine + D-glucuronate  (cytosol)
   Genes: 1078035.3.1534_56.peg

46. atorvastatin-acyl-glucuronide / G2 beta-glucuronidase (ATVACYLGLUC_GLCAASE)
   atorvastatin-acyl-glucuronide / G2 -> atorvastatin-lactone + D-glucuronate  (cytosol)
   Genes: 1078035.3.1534_56.peg

47. atorvastatin-ether-glucuronide -G1 beta-glucuronidase (ATVETHGLUC_GLCAASE)
   atorvastatin-ether-glucuronide -G1 + 2 H2O -> atorvastatin-acid + 2 D-glucuronate  (cytosol)
   Genes: 1078035.3.1534_56.peg

48. atorvastatin-lactone-ether-glucuronide / G3 beta-glucuronidase (ATVLACGLUC_GLCAASE)
   atorvastatin-lactone-ether-glucuronide / G3 + H2O -> atorvastatin-lactone + D-glucuronate  (cytosol)
   Genes: 1078035.3.1534_56.peg

49. Bis-(P-Hydroxy-Phenyl)-Pyridyl-2-Methane Glucuronide beta-glucuronidase (BHPM_GLC_GLCAASE)
   Bis-(P-Hydroxy-Phenyl)-Pyridyl-2-Methane Glucuronide + H2O -> (Bis-(P-Hydroxyphenyl)-Pyridyl-2-Methane + D-glucuronate + H+  (cytosol)
   Genes: 1078035.3.1534_56.peg

50. BILR M10 beta-glucuronidase (BILR_M10_GLCAASE)
   BILR M10 + H2O -> BILR 355 + D-glucuronate + H+  (cytosol)
   Genes: 1078035.3.1534_56.peg

51. BILR M12 beta-glucuronidase (BILR_M12_GLCAASE)
   BILR M12 + H2O -> BILR M7 + D-glucuronate + H+  (cytosol)
   Genes: 1078035.3.1534_56.peg

52. BILR M15 beta-glucuronidase (BILR_M15_GLCAASE)
   BILR M15 + H2O -> BILR M14 + D-glucuronate + H+  (cytosol)
   Genes: 1078035.3.1534_56.peg

53. BILR M16 beta-glucuronidase (BILR_M16_GLCAASE)
   BILR M16 + H2O -> BILR 355 + D-glucuronate + H+  (cytosol)
   Genes: 1078035.3.1534_56.peg

54. Bosentan Glucuronide beta-glucuronidase (BSN_GLC_GLCAASE)
   Bosentan Glucuronide + H2O -> Bosentan + D-glucuronate + H+  (cytosol)
   Genes: 1078035.3.1534_56.peg

55. Benzoic Acid Glucuronide beta-glucuronidase (BZ_GLC_GLCAASE)
   Benzoic Acid Glucuronide + H2O -> benzoate + D-glucuronate + H+  (cytosol)
   Genes: 1078035.3.1534_56.peg

56. Chloramphenicol Microbiota nitroreduction, periplasmatic (CAP_NRepp)
   Chloramphenicol [periplasm] + H+ [cytosol] + NADPH [cytosol] <-> H2O [cytosol] + NADP+ [cytosol] + Nitrosochloramphenicol [periplasm]

57. S-carboxy ibuprofen beta-glucuronidase (CARIBUP_S_GLCAASE)
   S-carboxy ibuprofen glucuronide + H2O -> S-carboxy ibuprofen + D-glucuronate + H+  (cytosol)
   Genes: 1078035.3.1534_56.peg

58. Carbamazepine Glucuronide beta-glucuronidase (CBZ_GLC_GLCAASE)
   Carbamazepine Glucuronide + H2O -> Carbamazepine + D-glucuronate  (cytosol)
   Genes: 1078035.3.1534_56.peg

59. Cytochrome Cbb3 oxidase (Ubiquinol), periplasmatic (CCOuqpp)
   4 H+ [cytosol] + 0.5 O2 [cytosol] + Ubiquinol-8 [cytosol] -> H2O [cytosol] + 4 H+ [periplasm] + Ubiquinone-8 [cytosol]

60. CD6168 Glucuronide beta-glucuronidase (CD6168_GLC_GLCAASE)
   CD6168 Glucuronide + H2O -> CD6168 + D-glucuronate + 2 H+  (cytosol)
   Genes: 1078035.3.1534_56.peg

61. Chloramphenicol 3-Glucuronide beta-glucuronidase (CHLPHNCL_GLC_GLCAASE)
   Chloramphenicol 3-Glucuronide + H2O -> Chloramphenicol + D-glucuronate  (cytosol)
   Genes: 1078035.3.1534_56.peg

62. Carboxycelecoxib Glucuronide beta-glucuronidase (CLCXB_C_GLC_GLCAASE)
   Carboxycelecoxib Glucuronide + H2O -> Carboxycelecoxib + D-glucuronate + H+  (cytosol)
   Genes: 1078035.3.1534_56.peg

63. Celecoxib Glucuronide beta-glucuronidase (CLCXB_GLC_GLCAASE)
   Celecoxib Glucuronide + H2O -> Celecoxib + D-glucuronate  (cytosol)
   Genes: 1078035.3.1534_56.peg

64. Clopidogrel Acyl-Beta-D-Glucuronide beta-glucuronidase (CLOBI_GLC_GLCAASE)
   Clopidogrel Acyl-Beta-D-Glucuronide + H2O -> Clopidogrel Carboxylic Acid + D-glucuronate  (cytosol)
   Genes: 1078035.3.1534_56.peg

65. cerivastatin-M1-glucuronide beta-glucuronidase (CVM1GLUC_GLCAASE)
   cerivastatin-M1-glucuronide + H2O -> cerivastatin-M1 + D-glucuronate  (cytosol)
   Genes: 1078035.3.1534_56.peg

66. cerivastatin-M23-glucuronide beta-glucuronidase (CVM23GLUC_GLCAASE)
   cerivastatin-M23-glucuronide + H2O -> cerivastatin-M23 + D-glucuronate  (cytosol)
   Genes: 1078035.3.1534_56.peg

67. Clonazepam Microbiota nitroreduction, periplasmatic (CZP_NRepp)
   Clonazepam [periplasm] + 3 H+ [cytosol] + 3 NADPH [cytosol] <-> 7-Aminoclonazepam [periplasm] + 2 H2O [cytosol] + 3 NADP+ [cytosol]

68. Deaminated Amiodarone Glucuronide (M14) beta-glucuronidase (DAA_GLC_GLCAASE)
   Deaminated Amiodarone Glucuronide (M14) + H2O -> Deaminated Amiodarone (M5) + D-glucuronate  (cytosol)
   Genes: 1078035.3.1534_56.peg

69. Diclofenac Acyl Glucuronide beta-glucuronidase (DCF_GLC_GLCAASE)
   Diclofenac Acyl Glucuronide + H2O -> Diclofenac + D-glucuronate + H+  (cytosol)
   Genes: 1078035.3.1534_56.peg

70. Di-N-Desethylamiodarone Glucuronide Conjugate (DDEA_Glc) beta-glucuronidase (DDEA_GLC_GLCAASE)
   Di-N-Desethylamiodarone Glucuronide Conjugate (DDEA_Glc) + H2O -> Di-N-Desethylamiodarone (DDEA) + D-glucuronate  (cytosol)
   Genes: 1078035.3.1534_56.peg

71. Desmethylastemozole Glucuronide beta-glucuronidase (DES_ASTZL_GLC_GLCAASE)
   Desmethylastemozole Glucuronide + H2O -> Desmethylastemizole + D-glucuronate  (cytosol)
   Genes: 1078035.3.1534_56.peg

72. Digoxin 16-Glucuronide beta-glucuronidase (DIGOXIN_GLC_GLCAASE)
   Digoxin 16-Glucuronide + H2O -> Digoxin + D-glucuronate + H+  (cytosol)
   Genes: 1078035.3.1534_56.peg

73. Deleobuvir Glucuronide beta-glucuronidase (DLB_GLC_GLCAASE)
   Deleobuvir Glucuronide + H2O -> Deleobuvir + D-glucuronate + 2 H+  (cytosol)
   Genes: 1078035.3.1534_56.peg

74. Donepezil Metabolite M11 beta-glucuronidase (DNPZ_M11_GLCAASE)
   Donepezil Metabolite M11 + H2O -> 6-O-Desmethyldonepezil + D-glucuronate  (cytosol)
   Genes: 1078035.3.1534_56.peg

75. Donepezil Metabolite M12 beta-glucuronidase (DNPZ_M12_GLCAASE)
   Donepezil Metabolite M12 + H2O -> 5-O-Desmethyl Donepezil + D-glucuronate  (cytosol)
   Genes: 1078035.3.1534_56.peg

76. Donepezil Metabolite M13 beta-glucuronidase (DNPZ_M13_GLCAASE)
   Donepezil Metabolite M13 + H2O -> Donepezil Metabolite M9 + D-glucuronate  (cytosol)
   Genes: 1078035.3.1534_56.peg

77. Donepezil Metabolite M14 beta-glucuronidase (DNPZ_M14_GLCAASE)
   Donepezil Metabolite M14 + H2O -> Donepezil Metabolite M9 + D-glucuronate  (cytosol)
   Genes: 1078035.3.1534_56.peg

78. Etravarine Dihydroxylated Glucuronide beta-glucuronidase (DOH_ETR_GLC_GLCAASE)
   Etravarine Dihydroxylated Glucuronide + H2O -> Etravarine Dihydroxylated (M4, M5, M6) + D-glucuronate + H+  (cytosol)
   Genes: 1078035.3.1534_56.peg

79. Dihydroxyvoriconazole Glucuronide beta-glucuronidase (DOH_VCZ_GLC_GLCAASE)
   Dihydroxyvoriconazole Glucuronide + H2O -> Dihydroxyvoriconazole + D-glucuronate + H+  (cytosol)
   Genes: 1078035.3.1534_56.peg

80. Dextrorphan O-Glucuronide beta-glucuronidase (DXO_GLC_GLCAASE)
   Dextrorphan O-Glucuronide + H2O -> Dextrorphan + D-glucuronate + H+  (cytosol)
   Genes: 1078035.3.1534_56.peg

81. Efavirenz Glucuronide beta-glucuronidase (EFV_GLC_GLCAASE)
   Efavirenz Glucuronide + H2O -> Efavirenz + D-glucuronate + H+  (cytosol)
   Genes: 1078035.3.1534_56.peg

82. Eltrombopag Glucuronide (M2) beta-glucuronidase (ELTR_GLC_GLCAASE)
   Eltrombopag Glucuronide (M2) + H2O -> Eltrombopag + D-glucuronate + H+  (cytosol)
   Genes: 1078035.3.1534_56.peg

83. Eltrombopag M4 (Glucuronide Conjugate) beta-glucuronidase (ELTR_M4_GLCAASE)
   Eltrombopag M4 (Glucuronide Conjugate) + H2O -> D-glucuronate + H+ + Sb_Y (Intermediate Of M4)  (cytosol)
   Genes: 1078035.3.1534_56.peg

84. Estradiol-17-glucuronide beta-glucuronidase (ESTRADIOLGLC_GLCAASE)
   17beta-estradiol 3-glucosiduronic acid + H2O -> Estradiol c + D-glucuronate + H+  (cytosol)
   Genes: 1078035.3.1534_56.peg

85. Estriol-16-glucuronide beta-glucuronidase (ESTRIOLGLC_GLCAASE)
   16-Glucuronide-estriol + H2O -> Estriol c + D-glucuronate + H+  (cytosol)
   Genes: 1078035.3.1534_56.peg

86. Estrone-3-glucuronide beta-glucuronidase (ESTRONEGLC_GLCAASE)
   estrone 3-glucosiduronic acid + H2O -> Estrone cytosol + D-glucuronate + H+  (cytosol)
   Genes: 1078035.3.1534_56.peg

87. Ezetimibe Glucuronide beta-glucuronidase (EZTMB_GLC_GLCAASE)
   Ezetimibe Glucuronide + H2O -> Ezetimibe + D-glucuronate  (cytosol)
   Genes: 1078035.3.1534_56.peg

88. Cytosine Deaminase (5-Fluorocytosine) (FCSND)
   5-Fluorocytosine + H2O + H+ -> 5-Fluorouracil + Ammonium  (cytosol)
   Genes: 1078035.3.3384.peg

89. Cytosine Deaminase (5-Fluorocytosine), periplasmatic (FCSNDepp)
   5-Fluorocytosine + H2O + H+ -> 5-Fluorouracil + Ammonium  (periplasm)

90. fluvstatin-glucuronide beta-glucuronidase (FVSGLUC_GLCAASE)
   fluvstatin-glucuronide + H2O -> fluvastatin + D-glucuronate  (cytosol)
   Genes: 1078035.3.1534_56.peg

91. des-isopropyl-dihydro-fluvastatin-tetranor-glucuronide beta-glucuronidase (FVSTETGLU_GLCAASE)
   des-isopropyl-dihydro-fluvastatin-tetranor-glucuronide + H2O -> des-isopropyl-dihydro-fluvastatin-tetranor + D-glucuronate  (cytosol)
   Genes: 1078035.3.1534_56.peg

92. Galantamine Glucuronide beta-glucuronidase (GLTMN_GLC_GLCAASE)
   Galantamine Glucuronide + H2O -> D-glucuronate + Galantamine  (cytosol)
   Genes: 1078035.3.1534_56.peg

93. Gemfibrozil 1-O-Beta-Glucuronide beta-glucuronidase (GMFL_GLC_GLCAASE)
   Gemfibrozil 1-O-Beta-Glucuronide + H2O -> D-glucuronate + Gemfibrozil + H+  (cytosol)
   Genes: 1078035.3.1534_56.peg

94. M3 Glucuronide beta-glucuronidase (GMFL_MIII_GLC_GLCAASE)
   M3 Glucuronide + H2O -> D-glucuronate + Gemfibrozil M3 (Benzoic Acid Metabolite) + H+  (cytosol)
   Genes: 1078035.3.1534_56.peg

95. M2 Glucuronide beta-glucuronidase (GMFL_MII_GLC_GLCAASE)
   M2 Glucuronide + H2O -> D-glucuronate + Gemfibrozil M2 (Benzyl Alcohol Metabolite) + H+  (cytosol)
   Genes: 1078035.3.1534_56.peg

96. M1 Glucuronide beta-glucuronidase (GMFL_MI_GLC_GLCAASE)
   M1 Glucuronide + H2O -> D-glucuronate + Gemfibrozil M1 (4-Ring Hydroxylated Metabolite) + H+  (cytosol)
   Genes: 1078035.3.1534_56.peg

97. glucuronide-thiomethyl-acetaminophen conjugate beta-glucuronidase (GTACMP_GLCAASE)
   glucuronide-thiomethyl-acetaminophen conjugate + H2O -> D-glucuronate + thiomethyl-conjugate-acetaminophen  (cytosol)
   Genes: 1078035.3.1534_56.peg

98. H+/K+ Gastric/Non-Gastric P-ATPase And ABC ATPase, periplasmatic (HKtpp), EC 3.6.3.10, 3.6.3.12
   ATP [cytosol] + H2O [cytosol] + potassium [periplasm] -> ADP [cytosol] + H+ [periplasm] + potassium [cytosol] + phosphate [cytosol]

99. Hesperetin 3 7-Diglucuronide beta-glucuronidase (HST_37_DIGLC_GLCAASE)
   H2O + Hesperetin 3,7-Diglucuronide -> D-glucuronate + Hesperetin 7-O-Glucuronide (Aglycone Of Hesperidin)  (cytosol)
   Genes: 1078035.3.1534_56.peg

100. Hesperetin 7-O-Glucuronide (Aglycone Of Hesperidin) beta-glucuronidase (HST_7_GLC_GLCAASE)
   H2O + Hesperetin 7-O-Glucuronide (Aglycone Of Hesperidin) -> D-glucuronate + Hesperetin  (cytosol)
   Genes: 1078035.3.1534_56.peg

101. Hesperetin 3 7-Diglucuronide beta-glucuronidase (HST_37_DIGLC_GLCAASE2)
   H2O + Hesperetin 3,7-Diglucuronide -> D-glucuronate + Hesperetin 3-O-Glucuronide (Aglycone Of Hesperidin)  (cytosol)
   Genes: 1078035.3.1534_56.peg

102. Hesperetin 3-O-Glucuronide (Aglycone Of Hesperidin) beta-glucuronidase (HST_3_GLC_GLCAASE)
   H2O + Hesperetin 3-O-Glucuronide (Aglycone Of Hesperidin) -> D-glucuronate + Hesperetin  (cytosol)
   Genes: 1078035.3.1534_56.peg

103. Hesperetin 3-O-Glucuronide 7-Sulfate beta-glucuronidase (HST_3GLC_7S_GLCAASE)
   H2O + Hesperetin 3-O-Glucuronide 7-Sulfate -> D-glucuronate + H+ + Hesperetin 7-O-Sulfate  (cytosol)
   Genes: 1078035.3.1534_56.peg

104. Hesperetin 7-O-Glucuronide 3-Sulfate beta-glucuronidase (HST_7GLC_3S_GLCAASE)
   H2O + Hesperetin 7-O-Glucuronide 3-Sulfate -> D-glucuronate + H+ + Hesperetin 3-O-Sulfate  (cytosol)
   Genes: 1078035.3.1534_56.peg

105. ibuprofen acyl glucuronide beta-glucuronidase (IBUPGLUC_GLCAASE)
   H2O + ibuprofen acyl glucuronide -> D-glucuronate + H+ + ibuprofen-S  (cytosol)
   Genes: 1078035.3.1534_56.peg

106. Indomethacin Glucuronide beta-glucuronidase (IMN_GLC_GLCAASE)
   H2O + Indomethacin Glucuronide -> D-glucuronate + H+ + Indomethacin  (cytosol)
   Genes: 1078035.3.1534_56.peg

107. Indanyl Glucuronide M1 beta-glucuronidase (INV_M1_GLCAASE)
   H2O + Indanyl Glucuronide M1 -> D-glucuronate + H+ + Indinavir  (cytosol)
   Genes: 1078035.3.1534_56.peg

108. 5-aminosalicylic acid acetylation (ISNZDAc)
   Acetyl-CoA + Isoniazid <-> N-Acetylisoniazid + CoA  (cytosol)
   Genes: 1078035.3.154_48.peg

109. Isosorbide 5-Mononitrate 2-Beta-D-Glucuronide beta-glucuronidase (ISOSORBIDE_5MN_GLC_GLCAASE)
   H2O + Isosorbide 5-Mononitrate 2-Beta-D-Glucuronide -> D-glucuronate + Isosorbide 5-Mononitrate  (cytosol)
   Genes: 1078035.3.1534_56.peg

110. Ketoprofen Glucuronide beta-glucuronidase (KPROFEN_GLC_GLCAASE)
   H2O + Ketoprofen Glucuronide -> D-glucuronate + H+ + Ketoprofen (2-(3-Benzoylphenyl)Propionic Acid)  (cytosol)
   Genes: 1078035.3.1534_56.peg

111. Losartan-N1-glucuronide beta-glucuronidase (LSTN1GLUC_GLCAASE)
   H2O + Losartan-N1-glucuronide -> D-glucuronate + H+ + Losartan  (cytosol)
   Genes: 1078035.3.1534_56.peg

112. Losartan-M4 (glucuronide derivative) beta-glucuronidase (LSTNM4_GLCAASE)
   H2O + Losartan-M4 (glucuronide derivative) -> D-glucuronate + H+ + Losartan-E3174/ losartan-M6  (cytosol)
   Genes: 1078035.3.1534_56.peg

113. Losartan-N2-glucuronide / Losartan-M7 beta-glucuronidase (LSTNM7_GLCAASE)
   H2O + Losartan-N2-glucuronide / Losartan-M7 -> D-glucuronate + H+ + Losartan  (cytosol)
   Genes: 1078035.3.1534_56.peg

114. Midazolam-glucuronide beta-glucuronidase (MDZGLC_GLCAASE)
   H2O + Midazolam-Glucuronide -> D-glucuronate + H+ + Midazolam  (cytosol)
   Genes: 1078035.3.1534_56.peg

115. Midazolam Glucuronide beta-glucuronidase (MDZ_GLC_GLCAASE)
   H2O + Midazolam Glucuronide -> D-glucuronate + Midazolam  (cytosol)
   Genes: 1078035.3.1534_56.peg

116. Misonidazole Glucuronide beta-glucuronidase (MISO_GLC_GLCAASE)
   H2O + Misonidazole Glucuronide -> D-glucuronate + Misonidazole  (cytosol)
   Genes: 1078035.3.1534_56.peg

117. Morphine 3-Glucuronide beta-glucuronidase (MRPHN_3GLC_GLCAASE)
   H2O + Morphine 3-Glucuronide -> D-glucuronate + H+ + Morphine  (cytosol)
   Genes: 1078035.3.1534_56.peg

118. Morphine 6-Glucuronide beta-glucuronidase (MRPHN_6GLC_GLCAASE)
   H2O + Morphine 6-Glucuronide -> D-glucuronate + H+ + Morphine  (cytosol)
   Genes: 1078035.3.1534_56.peg

119. Metronidazole Beta-D-Glucuronide beta-glucuronidase (MTZ_GLC_GLCAASE)
   H2O + Metronidazole Beta-D-Glucuronide -> D-glucuronate + Metronidazole  (cytosol)
   Genes: 1078035.3.1534_56.peg

120. Nisoldipine (M5) Glucuronide beta-glucuronidase (NSLDP_M5_GLC_GLCAASE)
   H2O + Nisoldipine (M5) Glucuronide -> D-glucuronate + H+ + Nisoldipine (M5)  (cytosol)
   Genes: 1078035.3.1534_56.peg

121. Norverapamil Glucuronide beta-glucuronidase (NVERP_GLC_GLCAASE)
   H2O + H+ + Norverapamil Glucuronide -> D-glucuronate + Norverapamil  (cytosol)
   Genes: 1078035.3.1534_56.peg

122. beta-glucuronidase reaction product export Norverapamil, periplasmatic (NVERPtepp)
   Norverapamil [cytosol] -> Norverapamil [periplasm]

123. Nitrazepam Microbiota nitroreduction, periplasmatic (NZP_NRepp)
   3 H+ [periplasm] + 3 NADPH [cytosol] + Nitrazepam, Benzalin, Neozepam [periplasm] <-> 7-Amino Nitrozepam [periplasm] + 2 H2O [periplasm] + 3 NADP+ [cytosol]

124. N-Hydroxylated Phenacetin Glucuronide beta-glucuronidase (N_OH_PHTN_GLC_GLCAASE)
   N-Hydroxylated Phenacetin Glucuronide + H2O -> N-Hydroxylated Phenacetin + D-glucuronate  (cytosol)
   Genes: 1078035.3.1534_56.peg

125. O-Desmethylepigalantamine Glucuronide beta-glucuronidase (ODSM_EGLTMN_GLC_GLCAASE)
   H2O + O-Desmethylepigalantamine Glucuronide -> D-glucuronate + O-Desmethylepigalantamine  (cytosol)
   Genes: 1078035.3.1534_56.peg

126. O-Desmethylgalantamine Glucuronide beta-glucuronidase (ODSM_GLTMN_GLC_GLCAASE)
   H2O + O-Desmethylgalantamine Glucuronide -> D-glucuronate + O-Desmethylgalantamine  (cytosol)
   Genes: 1078035.3.1534_56.peg

127. Etravarine Monohydroxylated Glucuronide (M7) beta-glucuronidase (OH_ETR_GLC_GLCAASE)
   H2O + Etravarine Monohydroxylated Glucuronide (M7) -> D-glucuronate + H+ + Etravarine Monohydroxylated (M1, M2, M3)  (cytosol)
   Genes: 1078035.3.1534_56.peg

128. Phenobarbital O-Glucuronide beta-glucuronidase (OH_PBL_GLC_GLCAASE)
   H2O + Phenobarbital O-Glucuronide -> D-glucuronate + P-Hydroxyphenobarbital  (cytosol)
   Genes: 1078035.3.1534_56.peg

129. 3-(3-Hydroxyphenyl)Propionate Glucuronide beta-glucuronidase (PHPPA_GLC_GLCAASE)
   H2O + 3-(3-Hydroxyphenyl)Propionate Glucuronide -> D-glucuronate + p-hydroxyphenylpropionic acid  (cytosol)
   Genes: 1078035.3.1534_56.peg

130. Phenacetin Glucuronide beta-glucuronidase (PHTN_GLC_GLCAASE)
   H2O + Phenacetin Glucuronide -> N-Hydroxylated Phenacetin + D-glucuronate  (cytosol)
   Genes: 1078035.3.1534_56.peg

131. Probenecid Acyl Beta-D-Glucuronide beta-glucuronidase (PROB_GLC_GLCAASE)
   H2O + Probenecid Acyl Beta-D-Glucuronide -> D-glucuronate + H+ + Probenecid  (cytosol)
   Genes: 1078035.3.1534_56.peg

132. Prontosil Glucuronide beta-glucuronidase (PRONT_GLC_GLCAASE)
   H2O + Prontosil Glucuronide -> D-glucuronate + Prontosil  (cytosol)
   Genes: 1078035.3.1534_56.peg

133. Propranolol Glucuronide beta-glucuronidase (PROPL_GLC_GLCAASE)
   H2O + Propranolol Glucuronide -> D-glucuronate + Propranolol  (cytosol)
   Genes: 1078035.3.1534_56.peg

134. Paroxetine Mii Glucuronide beta-glucuronidase (PRX_MII_GLC_GLCAASE)
   H2O + Paroxetine Mii Glucuronide -> D-glucuronate + H+ + Paroxetine Mii  (cytosol)
   Genes: 1078035.3.1534_56.peg

135. Paroxetine Mi Glucuronide beta-glucuronidase (PRX_MI_GLC_GLCAASE)
   H2O + Paroxetine Mi Glucuronide -> D-glucuronate + H+ + Paroxetine Mi  (cytosol)
   Genes: 1078035.3.1534_56.peg

136. pitavastatin-glucuronide beta-glucuronidase (PTVSTGLUC_GLCAASE)
   2 H2O + pitavastatin-glucuronide -> 2 D-glucuronate + 2 H+ + pitavastatin  (cytosol)
   Genes: 1078035.3.1534_56.peg

137. pravastatin glucuronide beta-glucuronidase (PVSGLUC_GLCAASE)
   H2O + pravastatin glucuronide -> D-glucuronate + pravastatin  (cytosol)
   Genes: 1078035.3.1534_56.peg

138. Lactam N-Glucuronide Of R406 beta-glucuronidase (R406_GLC_GLCAASE)
   H2O + Lactam N-Glucuronide Of R406 -> D-glucuronate + H+ + R406  (cytosol)
   Genes: 1078035.3.1534_56.peg

139. Glucuronide R529 beta-glucuronidase (R529_GLC_GLCAASE)
   H2O + Glucuronide R529 -> D-glucuronate + H+ + R529  (cytosol)
   Genes: 1078035.3.1534_56.peg

140. Regorafenib-glucuronide beta-glucuronidase (REGFNB_GLC_GLCAASE)
   H2O + regorafenib-N-ß-glucuronide -> D-glucuronate + H+ + Regorafenib  (cytosol)
   Genes: 1078035.3.1534_56.peg

141. Repaglinide Acyl-Beta-D-Glucuronide beta-glucuronidase (REP_GLC_GLCAASE)
   H2O + Repaglinide Acyl-Beta-D-Glucuronide -> D-glucuronate + H+ + Repaglinide  (cytosol)
   Genes: 1078035.3.1534_56.peg

142. SKF 104557 Carbamyl Glucuronide beta-glucuronidase (RPN_104557_CB_GLC_GLCAASE)
   H2O + SKF 104557 Carbamyl Glucuronide -> CO2 + D-glucuronate + H+ + SKF 104557 (N-Despropyl Ropinirole)  (cytosol)
   Genes: 1078035.3.1534_56.peg

143. SKF 96990 Glucuronide beta-glucuronidase (RPN_96990_GLC_GLCAASE)
   H2O + SKF 96990 Glucuronide -> D-glucuronate + SKF 96990  (cytosol)
   Genes: 1078035.3.1534_56.peg

144. SKF 89124 Glucuronide beta-glucuronidase (RPN_OH_GLC_GLCAASE)
   H2O + SKF 89124 Glucuronide -> D-glucuronate + Hydroxy Ropinirole  (cytosol)
   Genes: 1078035.3.1534_56.peg

145. rosuvastatin-glucuronide beta-glucuronidase (RSVGLUC_GLCAASE)
   2 H2O + rosuvastatin-glucuronide -> 2 D-glucuronate + 2 H+ + rosuvastatin  (cytosol)
   Genes: 1078035.3.1534_56.peg

146. R-6-Hydroxywarfarin Glucuronate beta-glucuronidase (R_6OH_WARF_GLC_GLCAASE)
   R-6-Hydroxywarfarin Glucuronate + H2O -> R-6-Hydroxywarfarin + D-glucuronate + 2 H+  (cytosol)
   Genes: 1078035.3.1534_56.peg

147. R-7-Hydroxy Warfarin Glucuronate beta-glucuronidase (R_7OH_WARF_GLC_GLCAASE)
   R-7-Hydroxy Warfarin Glucuronate + H2O -> R-7-Hydroxywarfarin + D-glucuronate + 2 H+  (cytosol)
   Genes: 1078035.3.1534_56.peg

148. R-8-Hydroxywarfarin Glucuronate beta-glucuronidase (R_8OH_WARF_GLC_GLCAASE)
   R-8-Hydroxywarfarin Glucuronate + H2O -> R-8-Hydroxywarfarin + D-glucuronate + 2 H+  (cytosol)
   Genes: 1078035.3.1534_56.peg

149. SCH 488128 beta-glucuronidase (SCH_488128_GLCAASE)
   H2O + SCH 488128 -> Ezetimibe + D-glucuronate  (cytosol)
   Genes: 1078035.3.1534_56.peg

150. SCH 57871 Glucuronide beta-glucuronidase (SCH_57871_GLC_GLCAASE)
   H2O + SCH 57871 Glucuronide -> D-glucuronate + SCH 57871  (cytosol)
   Genes: 1078035.3.1534_56.peg

151. Selenate reductase (2-demethylmenaquinone), periplasmatic (SELRdmqpp)
   2-Demethylmenaquinol 8 [cytosol] + selenate [periplasm] -> 2-Demethylmenaquinone 8 [cytosol] + H2O [periplasm] + selenite [periplasm]

152. Selenate reductase (Menaquinol), periplasmatic (SELRmqpp)
   Menaquinol 8 [cytosol] + selenate [periplasm] -> H2O [periplasm] + Menaquinone 8 [cytosol] + selenite [periplasm]

153. Nw 1689 Acyl Glucuronide beta-glucuronidase (SFND_1689_GLC_GLCAASE)
   H2O + Nw 1689 Acyl Glucuronide -> D-glucuronate + H+ + Nw 1689 (N-Dealkylated Safinamide)  (cytosol)
   Genes: 1078035.3.1534_56.peg

154. Sulfathiazole Glucuronide beta-glucuronidase (SFTZ_GLC_GLCAASE)
   H2O + Sulfathiazole Glucuronide -> D-glucuronate + Sulfathiazole  (cytosol)
   Genes: 1078035.3.1534_56.peg

155. simvastatin-acyl-glucuronide beta-glucuronidase (SIMVGLUC_GLCAASE)
   H2O + simvastatin-acyl-glucuronide -> D-glucuronate + H+ + simvastatin dihydroxy acid form  (cytosol)
   Genes: 1078035.3.1534_56.peg

156. 2-Sulfamoylacetylphenol Glucuronide beta-glucuronidase (SMAP_GLC_GLCAASE)
   H2O + 2-Sulfamoylacetylphenol Glucuronide -> D-glucuronate + H+ + 2-Sulfamoylacetylphenol  (cytosol)
   Genes: 1078035.3.1534_56.peg

157. SN38 glucuronide beta-glucuronidase (SN38G_GLCAASE)
   H2O + SN38 glucuronide -> D-glucuronate + H+ + SN-38  (cytosol)
   Genes: 1078035.3.1534_56.peg

158. Sulfinpyrazone Glucuronide beta-glucuronidase (SPZ_GLC_GLCAASE)
   H2O + Sulfinpyrazone Glucuronide -> D-glucuronate + Sulfinpyrazone  (cytosol)
   Genes: 1078035.3.1534_56.peg

159. Sulfinpyrazone Sulfone Glucuronide beta-glucuronidase (SPZ_SFN_GLC_GLCAASE)
   H2O + Sulfinpyrazone Sulfone Glucuronide -> D-glucuronate + Sulfinpyrazone Sulfone  (cytosol)
   Genes: 1078035.3.1534_56.peg

160. Sitagliptin M3 (Ether Glucuronide Conjugate Of A Hydroxylated Derivative) beta-glucuronidase (STG_M3_GLCAASE)
   H2O + Sitagliptin M3 (Ether Glucuronide Conjugate Of A Hydroxylated Derivative) -> D-glucuronate + Sitagliptin  (cytosol)
   Genes: 1078035.3.1534_56.peg

161. Sitagliptin M4 (N-Carbomyl Glucuronide Conjugate) beta-glucuronidase (STG_M4_GLCAASE)
   H2O + H+ + Sitagliptin M4 (N-Carbomyl Glucuronide Conjugate) -> CO2 + D-glucuronate + Sitagliptin  (cytosol)
   Genes: 1078035.3.1534_56.peg

162. S-4-Hydroxywarfarin Glucuronate beta-glucuronidase (S_4OH_WARF_GLC_GLCAASE)
   S-4-Hydroxywarfarin Glucuronate + H2O -> S-4-Hydroxywarfarin + D-glucuronate + 2 H+  (cytosol)
   Genes: 1078035.3.1534_56.peg

163. S-6-Hydroxywarfarin Glucuronate beta-glucuronidase (S_6OH_WARF_GLC_GLCAASE)
   S-6-Hydroxywarfarin Glucuronate + H2O -> S-6-Hydroxywarfarin + D-glucuronate + 2 H+  (cytosol)
   Genes: 1078035.3.1534_56.peg

164. N-(2-Methyl-3-Chlorophenyl)-Anthranilic Acid beta-glucuronidase (TAT_GLCAASE)
   H2O + N-(2-Methyl-3-Chlorophenyl)-Anthranilic Acid -> D-glucuronate + H+ + Tolfenamic Acid  (cytosol)
   Genes: 1078035.3.1534_56.peg

165. Troglitazone Glucuronide beta-glucuronidase (TGZ_GLC_GLCAASE)
   H2O + Troglitazone Glucuronide -> D-glucuronate + Troglitazone  (cytosol)
   Genes: 1078035.3.1534_56.peg

166. NAD(P) transhydrogenase, periplasmatic (THD2pp), EC 1.6.1.1
   2 H+ [periplasm] + NADH [cytosol] + NADP+ [cytosol] -> 2 H+ [cytosol] + NAD+ [cytosol] + NADPH [cytosol]

167. N-(2-Hydroxymethyl-3-Chlorophenyl)-Anthranilic Acid beta-glucuronidase (TLF_A_M1_GLCAASE)
   H2O + N-(2-Hydroxymethyl-3-Chlorophenyl)-Anthranilic Acid -> D-glucuronate + H+ + Tolfenamic Acid 2  (cytosol)
   Genes: 1078035.3.1534_56.peg

168. N-(2-Hydroxymethyl-3-Chloro-4-Hydroxyphenyl)-Anthranilic Acid beta-glucuronidase (TLF_A_M2_GLCAASE)
   H2O + N-(2-Hydroxymethyl-3-Chloro-4-Hydroxyphenyl)-Anthranilic Acid -> D-glucuronate + H+ + Tolfenamic Acid 2A  (cytosol)
   Genes: 1078035.3.1534_56.peg

169. N-(2-Formyl-3-Chlorophenyl) Anthranilic Acid beta-glucuronidase (TLF_A_M3_GLCAASE)
   H2O + N-(2-Formyl-3-Chlorophenyl) Anthranilic Acid -> D-glucuronate + H+ + Tolfenamic Acid 3  (cytosol)
   Genes: 1078035.3.1534_56.peg

170. Tolfenamic Acid M4A beta-glucuronidase (TLF_A_M4A_GLCAASE)
   H2O + Tolfenamic Acid M4A -> D-glucuronate + H+ + Tolfenamic Acid 1A  (cytosol)
   Genes: 1078035.3.1534_56.peg

171. N-(2-Methyl-3- Chloro-4-Hydroxyphenyl)-Anthranilic Acid beta-glucuronidase (TLF_A_M4_GLCAASE)
   H2O + N-(2-Methyl-3- Chloro-4-Hydroxyphenyl)-Anthranilic Acid -> D-glucuronate + H+ + Tolfenamic Acid 1A  (cytosol)
   Genes: 1078035.3.1534_56.peg

172. Tolfenamic Acid M5A beta-glucuronidase (TLF_A_M5A_GLCAASE)
   H2O + Tolfenamic Acid M5A -> D-glucuronate + Tolfenamic Acid 1B  (cytosol)
   Genes: 1078035.3.1534_56.peg

173. Tolfenamic Acid M5B beta-glucuronidase (TLF_A_M5B_GLCAASE)
   H2O + Tolfenamic Acid M5B -> D-glucuronate + N-(2-Methyl-3-Chloro-5-Hydroxyphenyl)-Anthranilic Acid  (cytosol)
   Genes: 1078035.3.1534_56.peg

174. N-(2-Methyl-3-Chloro-5-Hydroxyphenyl)-Anthranilic Acid beta-glucuronidase (TLF_A_M5_GLCAASE)
   H2O + N-(2-Methyl-3-Chloro-5-Hydroxyphenyl)-Anthranilic Acid -> D-glucuronate + H+ + Tolfenamic Acid 1B  (cytosol)
   Genes: 1078035.3.1534_56.peg

175. N-(2-Carboxy-3-Chlorophenyl)-Anthranilic Acid beta-glucuronidase (TLF_A_M6_GLCAASE)
   H2O + N-(2-Carboxy-3-Chlorophenyl)-Anthranilic Acid -> D-glucuronate + H+ + Tolfenamic Acid 4  (cytosol)
   Genes: 1078035.3.1534_56.peg

176. N-(2-Methyl-3-Chloro-4-Metoxyphenyl)-Anthranilic Acid beta-glucuronidase (TLF_A_M9_GLCAASE)
   H2O + N-(2-Methyl-3-Chloro-4-Metoxyphenyl)-Anthranilic Acid -> D-glucuronate + H+ + Tolfenamic Acid 1X  (cytosol)
   Genes: 1078035.3.1534_56.peg

177. Telmisartan Glucuronide beta-glucuronidase (TLMS_GLC_GLCAASE)
   H2O + Telmisartan Glucuronide -> D-glucuronate + H+ + Telmisartan  (cytosol)
   Genes: 1078035.3.1534_56.peg

178. Tolcapone N-Acetyl Amino Glucuronide beta-glucuronidase (TOLCP_AC_GLC_GLCAASE)
   H2O + Tolcapone N-Acetyl Amino Glucuronide -> D-glucuronate + Tolcapone N-Acetyl Amino Metabolite  (cytosol)
   Genes: 1078035.3.1534_56.peg

179. Tolcapone Amine Glucuronide beta-glucuronidase (TOLCP_AM_GLC_GLCAASE)
   H2O + Tolcapone Amine Glucuronide -> D-glucuronate + Tolcapone Amine Derivative  (cytosol)
   Genes: 1078035.3.1534_56.peg

180. Tolcapone 3-Beta-D-Glucuronide beta-glucuronidase (TOLCP_GLC_GLCAASE)
   H2O + Tolcapone 3-Beta-D-Glucuronide -> D-glucuronate + Tolcapone  (cytosol)
   Genes: 1078035.3.1534_56.peg

181. Tempol 1-O-Glucuronide And 4-O-Glucoside beta-glucuronidase (TPNO_1GLC_4G_GLCAASE)
   H2O + Tempol 1-O-Glucuronide And 4-O-Glucoside -> D-glucuronate + H+ + Tempol 4-O-Glucoside  (cytosol)
   Genes: 1078035.3.1534_56.peg

182. Tempol 4-O-Glucuronide beta-glucuronidase (TPNO_4GLC_GLCAASE)
   H2O + Tempol 4-O-Glucuronide -> D-glucuronate + H+ + Tempol Hydroxylamine  (cytosol)
   Genes: 1078035.3.1534_56.peg

183. thiomethyl-sulphoxide-acetaminophen-glucuronide beta-glucuronidase (TSACMGLUC_GLCAASE)
   H2O + thiomethyl-sulphoxide-acetaminophen-glucuronide -> D-glucuronate + thiomethyl-sulphoxide-conjugate-acetaminophen  (cytosol)
   Genes: 1078035.3.1534_56.peg

184. Eltrombopag M3 (Glucuronide Conjugate) beta-glucuronidase (ELTR_M3_GLCAASE)
   2 S-Adenosyl-L-homocysteine + Eltrombopag M3 (Glucuronide Conjugate) + 4 H+ + 2 NADH -> 2 S-Adenosyl-L-methionine + D-glucuronate + 2 NAD+ + Sb-611855 (Intermediate Of M3)  (cytosol)
   Genes: 1078035.3.1534_56.peg

185. glucuronide-conjugate of 3-methoxy-acetaminophen beta-glucuronidase (GLC3MEACP_GLCAASE)
   S-Adenosyl-L-methionine + glucuronide-conjugate of 3-methoxy-acetaminophen + H2O -> 3-methoxy-acetaminophen + S-Adenosyl-L-homocysteine + D-glucuronate + H+  (cytosol)
   Genes: 1078035.3.1534_56.peg